De Novo Triacylglycerol Biosynthesis TG(i-22:0/16:0/i-18:0) (SMP0041748, PW042652)

Organism: Homo sapiens
Category: Metabolic

Steps
1. NADH + Dihydroxyacetone phosphate + Hydrogen Ion => NAD + Glycerol 3-phosphate; catalyst: Glycerol-3-phosphate dehydrogenase [NAD(+)], cytoplasmic (GPD1)
2. Isodocosanoyl-CoA + Glycerol 3-phosphate => Coenzyme A + LPA(i-22:0/0:0); catalyst: Glycerol-3-phosphate acyltransferase 1, mitochondrial (GPAM)
3. LPA(i-22:0/0:0) + Palmityl-CoA => Coenzyme A + PA(i-22:0/16:0); catalyst: 1-acyl-sn-glycerol-3-phosphate acyltransferase alpha (AGPAT1)
4. Water + PA(i-22:0/16:0) => DG(i-22:0/16:0/0:0) + Phosphate; catalyst: Phosphatidate phosphatase LPIN1 (LPIN1)
5. DG(i-22:0/16:0/0:0) + Isooctadecanoyl-CoA => Coenzyme A + TG(i-22:0/16:0/i-18:0); catalyst: Diacylglycerol O-acyltransferase 1 (DGAT1)

Linked pathways
Glycolysis via Dihydroxyacetone phosphate

Proteins
Glycerol-3-phosphate acyltransferase 1, mitochondrial (GPAM, Q9HCL2); Glycerol-3-phosphate dehydrogenase [NAD(+)], cytoplasmic (GPD1, P21695); 1-acyl-sn-glycerol-3-phosphate acyltransferase alpha (AGPAT1, Q99943); Diacylglycerol O-acyltransferase 1 (DGAT1, O75907); Phosphatidate phosphatase LPIN1 (LPIN1, Q14693)

Metabolites
Coenzyme A; DG(i-22:0/16:0/0:0); Dihydroxyacetone phosphate; Glycerol 3-phosphate; Hydrogen Ion; Isodocosanoyl-CoA; Isooctadecanoyl-CoA; LPA(i-22:0/0:0); NAD; NADH; PA(i-22:0/16:0); Palmityl-CoA; Phosphate; TG(i-22:0/16:0/i-18:0); Water

Description
A triglyceride (TG, triacylglycerol, TAG, or triacylglyceride) is an ester derived from glycerol and three fatty acids. Triglycerides are the main constituents of body fat in humans and other animals, as well as vegetable fat. They are also present in the blood to enable the bidirectional transference of adipose fat and blood glucose from the liver, and are a major component of human skin oils. (Wikipedia) De novo biosynthesis of triglycerides is also known as the phosphatidic acid pathway, and it is mainly associated with the liver and adipose tissue. All membrane-localized enzymes are coloured dark green in the image. First, dihydroxyacetone phosphate (or glycerone phosphate) from glycolysis is used by the cytosolic enzyme glycerol-3-phosphate dehydrogenase [NAD(+)] to synthesize sn-glycerol 3-phosphate. Second, the mitochondrial outer membrane enzyme glycerol-3-phosphate acyltransferase esterifies an acyl-group to the sn-1 position of sn-glycerol 3-phosphate to form 1-acyl-sn-glycerol 3-phosphate (lysophosphatidic acid or LPA). The next three steps are localized to the endoplasmic reticulum membrane. The enzyme 1-acyl-sn-glycerol-3-phosphate acyltransferase converts LPA into phosphatidic acid (1,2-diacyl-sn-glycerol 3-phosphate) by esterifying an acyl-group to the sn-2 position of the glycerol backbone. Next, magnesium-dependent phosphatidate phosphatase catalyzes the conversion of phosphatidic acid into diacylglycerol. Last, the enzyme diacylglycerol O-acyltransferase synthesizes triacylglycerol from diacylglycerol and a fatty acyl-CoA.

References
PMID 18238778, PMID 21873652, PMID 16214399, PMID 8944226, PMID 24549054, PMID 7772607, PMID 14702039, PMID 17974005